Starch and sucrose metabolism in an organism or community that the file does not name
Subsystem of Arthrobacter_CORRECTED (javiersolerasanchez/TFG_MicrobialCommunity), a genome-scale metabolic model of an organism or community that the file does not name. It holds 14 reactions and 13 genes.
The model file names no subsystems; reactions are grouped by the subsystem or pathway that their identifiers have in BiGG, VMH, KEGG or MetaCyc, so a group may be only a fragment of its pathway.

- Phosphate + H+ + Maltose <-> D-Glucose + beta-D-Glucose 1-phosphate in the cytosol_0. Maltose:orthophosphate 1-beta-D-glucosyltransferase (EC 2.4.1.8), encoded by kb|g.684.peg.2074 and kb|g.684.peg.2074.
- H+ [cytosol_0] + Sucrose [cytosol_0] + Protein N-pros-phosphohistidine [cytosol] -> 6-Phosphosucrose [cytosol_0] + Protein histidine [cytosol]. Reaction Added from: gene association: original name:Protein-N(pai)-phosphohistidine:sugar N(pai)-phosphotransferase added from:Arthrobacter_aurescens_TC1_SEED_model (EC 2.7.1.69), no gene assigned.
- H2O + 6-Phosphosucrose <-> D-glucose-6-phosphate + D-Fructose in the cytosol_0. Reaction Added from: gene association: original name:Sucrose 6-phosphate fructohydrolase added from:Arthrobacter_aurescens_TC1_SEED_model (EC 3.2.1.26), no gene assigned.
- H+ [cytosol_0] + Maltose [cytosol_0] + Protein N-pros-phosphohistidine [cytosol] -> maltose-6-phosphate [cytosol_0] + Protein histidine [cytosol]. Reaction Added from: gene association: original name:Protein-N(pai)-phosphohistidine:sugar N(pai)-phosphotransferase added from:Arthrobacter_aurescens_TC1_SEED_model (EC 2.7.1.69), no gene assigned.
- H2O + Maltose -> 2 D-Glucose in the cytosol_0. alpha-D-Glucoside glucohydrolase (EC 3.2.1.20), encoded by kb|g.684.peg.2436 or kb|g.684.peg.4183.
- Phosphate [cytosol_0] + H+ [cytosol_0] + Starch [cytosol] <-> Glucose-1-phosphate [cytosol_0] + Amylose [cytosol]. Reaction Added from: gene association: original name:1,4-alpha-D-Glucan:orthophosphate alpha-D-glucosyltransferase added from:Arthrobacter_aurescens_TC1_SEED_model (EC 2.4.1.1), no gene assigned.
- ATP + Glucose-1-phosphate <-> PPi + ADPglucose in the cytosol_0. ATP:alpha-D-glucose-1-phosphate adenyltransferase (EC 2.7.7.27), encoded by (kb|g.684.peg.1745) and ().
- H2O + CELB -> 2 D-Glucose in the cytosol_0. 1,4-beta-D-Glucan glucohydrolase (EC 3.2.1.21, 3.2.1.74), encoded by kb|g.684.peg.1533 or kb|g.684.peg.2942 or kb|g.684.peg.4324 or kb|g.684.peg.101 or kb|g.684.peg.4715 or kb|g.684.peg.4625.
- Maltose <-> TRHL in the cytosol_0. Maltose alpha-D-glucosylmutase (EC 5.4.99.16), encoded by kb|g.684.peg.4725.
- H2O + Trehalose 6-phosphate <-> Phosphate + H+ + TRHL in the cytosol_0. Trehalose-6-phosphate phosphohydrolase (EC 3.1.3.12), encoded by kb|g.684.peg.3966 or kb|g.684.peg.4042.
- H+ [cytosol_0] + TRHL [cytosol_0] + Protein N-pros-phosphohistidine [cytosol] -> Trehalose 6-phosphate [cytosol_0] + Protein histidine [cytosol]. rxn11965 (EC 2.7.1.69), no gene assigned.
- Phosphate + H+ + TRHL -> D-Glucose + beta-D-Glucose 1-phosphate in the cytosol_0. alpha,alpha-Trehalose:orthophosphate beta-D-glucosyltransferase (EC 2.4.1.64), encoded by kb|g.684.peg.2074 and kb|g.684.peg.2074.
- H2O [cytosol_0] + D-Glucoside [cytosol] -> D-Glucose [cytosol_0] + ROH [cytosol]. Reaction Added from: gene association: original name:D-Glucoside glucohydrolase added from:Arthrobacter_aurescens_TC1_SEED_model (EC 3.2.1.21), no gene assigned.
- H2O + CELB <-> 2 beta-D-Glucose in the cytosol_0. beta-D-Glucoside glucohydrolase (EC 3.2.1.21), encoded by kb|g.684.peg.1533 or kb|g.684.peg.2942 or kb|g.684.peg.4324 or kb|g.684.peg.101 or kb|g.684.peg.4715 or kb|g.684.peg.4625.